# Cardiolipin Biosynthesis CL(20:3(11Z,14Z,17Z)/14:0/16:1(9Z)/18:4(6Z,9Z,12Z,15Z)) (SMP0671880)

Organism: Rattus norvegicus
Category: Metabolite Pathway / Metabolic
Propagated by homology from SMP0229019

## Summary
Cardiolipin (CL) is an important component of the inner mitochondrial membrane where it constitutes about 20% of the total lipid composition. It is essential for the optimal function of numerous enzymes that are involved in mitochondrial energy metabolism (Wikipedia). Cardiolipin biosynthesis occurs mainly in the mitochondria, but there also exists an alternative synthesis route for CDP-diacylglycerol that takes place in the endoplasmic reticulum. This second route may supplement this pathway. All membrane-localized enzymes are coloured dark green in the image. First, dihydroxyacetone phosphate (or glycerone phosphate) from glycolysis is used by the cytosolic enzyme glycerol-3-phosphate dehydrogenase [NAD(+)] to synthesize sn-glycerol 3-phosphate. Second, the mitochondrial outer membrane enzyme glycerol-3-phosphate acyltransferase esterifies an acyl-group to the sn-1 position of sn-glycerol 3-phosphate to form 1-acyl-sn-glycerol 3-phosphate (lysophosphatidic acid or LPA). Third, the enzyme 1-acyl-sn-glycerol-3-phosphate acyltransferase converts LPA into phosphatidic acid (PA or 1,2-diacyl-sn-glycerol 3-phosphate) by esterifying an acyl-group to the sn-2 position of the glycerol backbone. PA is then transferred to the inner mitochondrial membrane to continue cardiolipin synthesis. Fourth, magnesium-dependent phosphatidate cytidylyltransferase catalyzes the conversion of PA into CDP-diacylglycerol. Fifth, CDP-diacylglycerol--glycerol-3-phosphate 3-phosphatidyltransferase synthesizes phosphatidylglycerophosphate (PGP). Sixth, phosphatidylglycerophosphatase and protein-tyrosine phosphatase dephosphorylates PGP to form phosphatidylglycerol (PG). Last, cardiolipin synthase catalyzes the synthesis of cardiolipin by transferring a phosphatidyl group from a second CDP-diacylglycerol to PG. It requires a divalent metal cation cofactor.

## References
PMID 15057822, PMID 22673903, PMID 15489334, PMID 15632090